Fatty acid oxidation in Enterococcus faecalis SF105
Subsystem of AGORA2 Enterococcus faecalis SF105, a genome-scale metabolic model of Enterococcus faecalis SF105, version 2.01. It holds 3 reactions and 5 genes.

1. Acetyl Coenzyme A Carboxylase (ACCOAC), EC 6.4.1.2
   Acetyl-CoA + ATP + Bicarbonate => ADP + H+ + Malonyl-CoA + phosphate  (cytosol)
   Genes: UM9_RS04090
   Rhea 11311; KEGG R00742; MetaNetX MNXR95219

2. Malonyl Coenzyme A-Acp Transacylase (MCOATA), EC 2.3.1.85
   acyl carrier protein + Malonyl-CoA <=> CoA + Malonyl-[acyl-carrier protein]  (cytosol)
   Genes: UM9_RS20050
   MetaNetX MNXR35619

3. Acetyl Coenzyme A Acp Transacylase (ACOATA), EC 2.3.1.38
   acyl carrier protein + Acetyl-CoA <=> Acetyl-ACP + CoA  (cytosol)
   Genes: (UM9_RS20040 or UM9_RS05415) and UM9_RS20065
   MetaNetX MNXR35617